Organism: Mus musculus
Category: Metabolic

## Description
A triglyceride (TG, triacylglycerol, TAG, or triacylglyceride) is an ester derived from glycerol and three fatty acids. Triglycerides are the main constituents of body fat in humans and other animals, as well as vegetable fat. They are also present in the blood to enable the bidirectional transference of adipose fat and blood glucose from the liver, and are a major component of human skin oils (Wikipedia). De novo biosynthesis of triglycerides is also known as the phosphatidic acid pathway, and it is mainly associated with the liver and adipose tissue. All membrane-localized enzymes are coloured dark green in the image. First, dihydroxyacetone phosphate (or glycerone phosphate) from glycolysis is used by the cytosolic enzyme glycerol-3-phosphate dehydrogenase [NAD(+)] to synthesize sn-glycerol 3-phosphate. Second, the mitochondrial outer membrane enzyme glycerol-3-phosphate acyltransferase esterifies an acyl-group to the sn-1 position of sn-glycerol 3-phosphate to form 1-acyl-sn-glycerol 3-phosphate (lysophosphatidic acid or LPA). The next three steps are localized to the endoplasmic reticulum membrane. The enzyme 1-acyl-sn-glycerol-3-phosphate acyltransferase converts LPA into phosphatidic acid (1,2-diacyl-sn-glycerol 3-phosphate) by esterifying an acyl-group to the sn-2 position of the glycerol backbone. Next, magnesium-dependent phosphatidate phosphatase catalyzes the conversion of phosphatidic acid into diacylglycerol. Last, the enzyme diacylglycerol O-acyltransferase synthesizes triacylglycerol from diacylglycerol and a fatty acyl-CoA.

## Reactions
1. NADH + Dihydroxyacetone phosphate + Hydrogen Ion => NAD + Glycerol 3-phosphate; catalyst: Glycerol-3-phosphate dehydrogenase [NAD(+)], cytoplasmic (Gpd1)
2. Decanoyl-CoA + Glycerol 3-phosphate => Coenzyme A + LPA(10:0/0:0); catalyst: Glycerol-3-phosphate acyltransferase 1, mitochondrial (Gpam)
3. Transport: LPA(10:0/0:0) [Mitochondrial Outer Membrane] => LPA(10:0/0:0) [Endoplasmic Reticulum Membrane]
4. LPA(10:0/0:0) + Docosanoyl-CoA => Coenzyme A + PA(10:0/22:0); catalyst: 1-acyl-sn-glycerol-3-phosphate acyltransferase beta (Agpat2)
5. Water + PA(10:0/22:0) => DG(10:0/22:0/0:0) + Phosphate; catalyst: Phosphatidate phosphatase LPIN1 (Lpin1)
6. Isohexadecanoyl-CoA + DG(10:0/22:0/0:0) => Coenzyme A + TG(10:0/22:0/i-16:0); catalyst: Diacylglycerol O-acyltransferase 1 (Dgat1)

## Linked pathways
Glycolysis via Dihydroxyacetone phosphate

## Proteins
Diacylglycerol O-acyltransferase 1 (Dgat1, Q9Z2A7); Glycerol-3-phosphate acyltransferase 1, mitochondrial (Gpam, Q61586); Phosphatidate phosphatase LPIN1 (Lpin1, Q91ZP3); 1-acyl-sn-glycerol-3-phosphate acyltransferase beta (Agpat2, Q8K3K7); Glycerol-3-phosphate dehydrogenase [NAD(+)], cytoplasmic (Gpd1, P13707)

## Metabolites
Coenzyme A; DG(10:0/22:0/0:0); Decanoyl-CoA; Dihydroxyacetone phosphate; Docosanoyl-CoA; Glycerol 3-phosphate; Hydrogen Ion; Isohexadecanoyl-CoA; LPA(10:0/0:0); NAD; NADH; PA(10:0/22:0); Phosphate; TG(10:0/22:0/i-16:0); Water

Pathway: De Novo Triacylglycerol Biosynthesis TG(10:0/22:0/i-16:0) (SMP0101436, PW102476)